# Biosynthesis of nucleotide sugars - Burkholderia multivorans ATCC 17616 (Tohoku)
KEGG pathway bmj01250
Organism: Burkholderia multivorans ATCC 17616 (Tohoku) (Prokaryotes > Bacteria > Betaproteobacteria > Burkholderia)
The steps and any description are KEGG's general ones. This genome's genes are matched to them by orthology.
Class: Pathway map

## UDP-MurNAc biosynthesis, Fru-6P => UDP-MurNAc (module M00995, complete in this genome)
1. D-Fructose 6-phosphate => D-Glucosamine 6-phosphate. L-Glutamine + D-Fructose 6-phosphate <=> L-Glutamate + D-Glucosamine 6-phosphate (R00768, EC 2.6.1.16). Catalysed by glutamine---fructose-6-phosphate transaminase (isomerizing): glmS (BMULJ_00256), glmS (BMULJ_00733), BMULJ_02776, glmS (BMULJ_03348), glmS (BMULJ_04024).
2. D-Glucosamine 6-phosphate => alpha-D-Glucosamine 1-phosphate. alpha-D-Glucosamine 1-phosphate <=> D-Glucosamine 6-phosphate (R02060, EC 5.4.2.10). Catalysed by phosphoglucosamine mutase: glmM (BMULJ_01222).
3. alpha-D-Glucosamine 1-phosphate => N-Acetyl-alpha-D-glucosamine 1-phosphate. Acetyl-CoA + alpha-D-Glucosamine 1-phosphate <=> CoA + N-Acetyl-alpha-D-glucosamine 1-phosphate (R05332, EC 2.3.1.157). Catalysed by bifunctional UDP-N-acetylglucosamine pyrophosphorylase / glucosamine-1-phosphate N-acetyltransferase: glmU (BMULJ_00257).
4. N-Acetyl-alpha-D-glucosamine 1-phosphate => UDP-N-acetyl-alpha-D-glucosamine. UTP + N-Acetyl-alpha-D-glucosamine 1-phosphate <=> Diphosphate + UDP-N-acetyl-alpha-D-glucosamine (R00416, EC 2.7.7.23). Catalysed by bifunctional UDP-N-acetylglucosamine pyrophosphorylase / glucosamine-1-phosphate N-acetyltransferase: glmU.
5. UDP-N-acetyl-alpha-D-glucosamine => UDP-N-acetyl-3-(1-carboxyvinyl)-D-glucosamine. Phosphoenolpyruvate + UDP-N-acetyl-alpha-D-glucosamine <=> UDP-N-acetyl-3-(1-carboxyvinyl)-D-glucosamine + Orthophosphate (R00660, EC 2.5.1.7). Catalysed by UDP-N-acetylglucosamine 1-carboxyvinyltransferase: murA (BMULJ_02928), murA (BMULJ_04277).
6. UDP-N-acetyl-3-(1-carboxyvinyl)-D-glucosamine => UDP-N-acetylmuramate. UDP-N-acetylmuramate + NAD+ <=> UDP-N-acetyl-3-(1-carboxyvinyl)-D-glucosamine + NADH + H+ (R03191, EC 1.3.1.98). Catalysed by UDP-N-acetylmuramate dehydrogenase: murB (BMULJ_02518). Alternatively: UDP-N-acetylmuramate + NADP+ <=> UDP-N-acetyl-3-(1-carboxyvinyl)-D-glucosamine + NADPH + H+ (R03192, EC 1.3.1.98). Catalysed by UDP-N-acetylmuramate dehydrogenase: murB.

## ADP-LDmanHep biosynthesis, sedoheptulose-7P => ADP-LDmanHep (module M00064, complete in this genome)
1. Sedoheptulose 7-phosphate <=> D-glycero-beta-D-manno-Heptose 7-phosphate (R05645, EC 5.3.1.28). Catalysed by D-sedoheptulose 7-phosphate isomerase: gmhA (BMULJ_03066).
2. D-glycero-beta-D-manno-Heptose 7-phosphate => D-glycero-beta-D-manno-Heptose 1,7-bisphosphate. ATP + D-glycero-beta-D-manno-Heptose 7-phosphate <=> ADP + D-glycero-beta-D-manno-Heptose 1,7-bisphosphate (R05646, EC 2.7.1.167). Catalysed by D-glycero-beta-D-manno-heptose-7-phosphate kinase: rfaE (BMULJ_00987).
3. D-glycero-beta-D-manno-Heptose 1,7-bisphosphate => D-glycero-beta-D-manno-Heptose 1-phosphate. D-glycero-beta-D-manno-Heptose 1,7-bisphosphate + H2O <=> D-glycero-beta-D-manno-Heptose 1-phosphate + Orthophosphate (R05647, EC 3.1.3.82). Catalysed by D-glycero-D-manno-heptose 1,7-bisphosphate phosphatase: gmhB (BMULJ_02665), gmhB (BMULJ_06057).
4. D-glycero-beta-D-manno-Heptose 1-phosphate => ADP-D-glycero-beta-D-manno-heptose. ATP + D-glycero-beta-D-manno-Heptose 1-phosphate <=> Diphosphate + ADP-D-glycero-beta-D-manno-heptose (R05644, EC 2.7.7.70). Catalysed by D-glycero-beta-D-manno-heptose 1-phosphate adenylyltransferase: BMULJ_02857.
5. ADP-D-glycero-beta-D-manno-heptose <=> ADP-L-glycero-beta-D-manno-heptose (R05176, EC 5.1.3.20). Catalysed by ADP-L-glycero-D-manno-heptose 6-epimerase: rfaD (BMULJ_00988).

## CMP-KDO biosynthesis, ribulose-5P => CMP-KDO (module M00063, complete in this genome)
1. D-Ribulose 5-phosphate => D-Arabinose 5-phosphate. D-Arabinose 5-phosphate <=> D-Ribulose 5-phosphate (R01530, EC 5.3.1.13). Catalysed by arabinose-5-phosphate isomerase: kdsD (BMULJ_02730).
2. D-Arabinose 5-phosphate => 3-Deoxy-D-manno-octulosonate 8-phosphate. 3-Deoxy-D-manno-octulosonate 8-phosphate + Orthophosphate <=> Phosphoenolpyruvate + D-Arabinose 5-phosphate + H2O (R03254, EC 2.5.1.55). Catalysed by 2-dehydro-3-deoxyphosphooctonate aldolase (KDO 8-P synthase): kdsA (BMULJ_02092).
3. 3-Deoxy-D-manno-octulosonate 8-phosphate => 3-Deoxy-D-manno-octulosonate. 3-Deoxy-D-manno-octulosonate 8-phosphate + H2O <=> 3-Deoxy-D-manno-octulosonate + Orthophosphate (R03350, EC 3.1.3.45). Catalysed by 3-deoxy-D-manno-octulosonate 8-phosphate phosphatase (KDO 8-P phosphatase): kdsC (BMULJ_02731).
4. 3-Deoxy-D-manno-octulosonate => CMP-3-deoxy-D-manno-octulosonate. CTP + 3-Deoxy-D-manno-octulosonate <=> Diphosphate + CMP-3-deoxy-D-manno-octulosonate (R03351, EC 2.7.7.38). Catalysed by 3-deoxy-manno-octulosonate cytidylyltransferase (CMP-KDO synthetase): kdsB (BMULJ_02511).

## dTDP-L-Rha biosynthesis, Glc-1P => dTDP-L-Rha (module M00793, complete in this genome)
1. D-Glucose 1-phosphate => dTDP-glucose. dTTP + D-Glucose 1-phosphate <=> Diphosphate + dTDP-glucose (R02328, EC 2.7.7.24). Catalysed by glucose-1-phosphate thymidylyltransferase: rfbA (BMULJ_00640).
2. dTDP-glucose => dTDP-4-oxo-6-deoxy-D-glucose. dTDP-glucose <=> dTDP-4-oxo-6-deoxy-D-glucose + H2O (R06513, EC 4.2.1.46). Catalysed by dTDP-glucose 4,6-dehydratase: rfbB (BMULJ_00641).
3. dTDP-4-oxo-6-deoxy-D-glucose <=> dTDP-4-dehydro-beta-L-rhamnose (R06514, EC 5.1.3.13). Catalysed by dTDP-4-dehydrorhamnose 3,5-epimerase: rfbC (BMULJ_00639).
4. dTDP-4-dehydro-beta-L-rhamnose => dTDP-L-rhamnose. dTDP-L-rhamnose + NADP+ <=> dTDP-4-dehydro-beta-L-rhamnose + NADPH + H+ (R02777, EC 1.1.1.133). Catalysed by dTDP-4-dehydrorhamnose reductase: rfbD (BMULJ_00638), rfbD (BMULJ_05482).

## UDP-MurNAc biosynthesis, anhMurNAc => UDP-MurNAc (module M00996, complete in this genome)
1. 1,6-Anhydro-N-acetyl-beta-muramate => N-Acetylmuramic acid 6-phosphate. ATP + 1,6-Anhydro-N-acetyl-beta-muramate + H2O <=> ADP + N-Acetylmuramic acid 6-phosphate (R12755, EC 2.7.1.170). Catalysed by anhydro-N-acetylmuramic acid kinase: anmK (BMULJ_00537).
2. N-Acetylmuramic acid 6-phosphate => N-Acetylmuramate. N-Acetylmuramic acid 6-phosphate + H2O <=> N-Acetylmuramate + Orthophosphate (R11785, EC 3.1.3.105). Catalysed by N-acetyl-D-muramate 6-phosphate phosphatase: gph (BMULJ_00971).
3. N-Acetylmuramate => N-Acetylmuramic acid alpha-1-phosphate. N-Acetylmuramate + ATP <=> N-Acetylmuramic acid alpha-1-phosphate + ADP (R11024, EC 2.7.1.221). Catalysed by N-acetylmuramate 1-kinase: BMULJ_02674.
4. N-Acetylmuramic acid alpha-1-phosphate => UDP-N-acetylmuramate. N-Acetylmuramic acid alpha-1-phosphate + UTP <=> UDP-N-acetylmuramate + Diphosphate (R11025, EC 2.7.7.99). Catalysed by N-acetyl-alpha-D-muramate 1-phosphate uridylyltransferase: BMULJ_02675.

## UDP-Glc biosynthesis, Glc => UDP-Glc (module M00549, complete in this genome)
1. alpha-D-Glucose => alpha-D-Glucose 6-phosphate. ATP + alpha-D-Glucose <=> ADP + alpha-D-Glucose 6-phosphate (R01786, EC 2.7.1.2). Catalysed by glucokinase: glk (BMULJ_00800).
2. alpha-D-Glucose 6-phosphate => D-Glucose 1-phosphate. D-Glucose 1-phosphate <=> alpha-D-Glucose 6-phosphate (R00959, EC 5.4.2.2). Catalysed by phosphomannomutase / phosphoglucomutase: manB (BMULJ_00739).
3. D-Glucose 1-phosphate => UDP-glucose. UTP + D-Glucose 1-phosphate <=> Diphosphate + UDP-glucose (R00289, EC 2.7.7.9). Catalysed by UTP--glucose-1-phosphate uridylyltransferase: galU (BMULJ_01366), galU (BMULJ_03906).

## UDP-Xyl/L-Ara biosynthesis, UDP-Glc => UDP-Xyl => UDP-L-Ala (module M00997, complete in this genome)
1. UDP-glucose => UDP-glucuronate. UDP-glucose + H2O + 2 NAD+ <=> UDP-glucuronate + 2 NADH + 2 H+ (R00286, EC 1.1.1.22). Catalysed by UDPglucose 6-dehydrogenase: ugd (BMULJ_00986), ugd (BMULJ_03596), ugd (BMULJ_04749).
2. UDP-glucuronate => UDP-D-xylose. UDP-glucuronate <=> UDP-D-xylose + CO2 (R01384, EC 4.1.1.35). Catalysed by UDP-glucuronate decarboxylase: rfbB (BMULJ_04747), rfbB (BMULJ_06046).
3. UDP-D-xylose <=> UDP-L-arabinose. UDP-L-arabinose <=> UDP-D-xylose (R01473, EC 5.1.3.5). Catalysed by UDP-arabinose 4-epimerase: galE (BMULJ_04748).

## GDP-Man biosynthesis, Fru-6P => GDP-Man (module M01000, complete in this genome)
1. D-Fructose 6-phosphate <=> D-Mannose 6-phosphate. D-Mannose 6-phosphate <=> D-Fructose 6-phosphate (R00772, EC 5.3.1.8). Catalysed by mannose-1-phosphate guanylyltransferase / mannose-6-phosphate isomerase: manC (BMULJ_03594), manC (BMULJ_04109).
2. D-Mannose 6-phosphate <=> D-Mannose 1-phosphate (R01818, EC 5.4.2.8). Catalysed by phosphomannomutase / phosphoglucomutase: manB.
3. D-Mannose 1-phosphate => GDP-mannose. GTP + D-Mannose 1-phosphate <=> Diphosphate + GDP-mannose (R00885, EC 2.7.7.13). Catalysed by mannose-1-phosphate guanylyltransferase / mannose-6-phosphate isomerase: manC.

## GDP-6-deoxy-Tal biosynthesis, GDP-Man => GDP-6-deoxy-Tal (module M01019, complete in this genome)
1. GDP-mannose => GDP-4-dehydro-6-deoxy-D-mannose. GDP-mannose <=> GDP-4-dehydro-6-deoxy-D-mannose + H2O (R00888, EC 4.2.1.47). Catalysed by GDPmannose 4,6-dehydratase: gmd (BMULJ_03899).
2. GDP-4-dehydro-6-deoxy-D-mannose => GDP-6-deoxy-D-talose. GDP-6-deoxy-D-talose + NAD+ <=> GDP-4-dehydro-6-deoxy-D-mannose + NADH + H+ (R03396, EC 1.1.1.135). Catalysed by GDP-6-deoxy-D-talose 4-dehydrogenase: BMULJ_03898. Alternatively: GDP-6-deoxy-D-talose + NADP+ <=> GDP-4-dehydro-6-deoxy-D-mannose + NADPH + H+ (R03398, EC 1.1.1.135). Catalysed by GDP-6-deoxy-D-talose 4-dehydrogenase: BMULJ_03898.

## GDP-DDmanHep biosynthesis, sedoheptulose-7P => GDP-DDmanHep (module M01028, partly present)
1. Sedoheptulose 7-phosphate <=> D-glycero-alpha-D-manno-Heptose 7-phosphate (R09769, EC 5.3.1.28). Catalysed by D-sedoheptulose 7-phosphate isomerase: gmhA.
2. D-glycero-alpha-D-manno-Heptose 7-phosphate => D-glycero-alpha-D-manno-Heptose 1,7-bisphosphate. Reaction R09770. No gene is listed for this step.
3. D-glycero-alpha-D-manno-Heptose 1,7-bisphosphate => D-glycero-alpha-D-manno-Heptose 1-phosphate. D-glycero-alpha-D-manno-Heptose 1,7-bisphosphate + H2O <=> D-glycero-alpha-D-manno-Heptose 1-phosphate + Orthophosphate (R09771, EC 3.1.3.83). Catalysed by D-glycero-D-manno-heptose 1,7-bisphosphate phosphatase: gmhB.
4. D-glycero-alpha-D-manno-Heptose 1-phosphate => GDP-D-glycero-alpha-D-manno-heptose. Reaction R09772. No gene is listed for this step.

## Further reactions
CDP-4-dehydro-6-deoxy-D-glucose => CDP-4-dehydro-3,6-dideoxy-D-glucose. CDP-4-dehydro-3,6-dideoxy-D-glucose + NAD+ + H2O <=> CDP-4-dehydro-6-deoxy-D-glucose + NADH + H+ (R03391, EC 1.17.1.1). Catalysed by CDP-4-dehydro-6-deoxyglucose reductase, E3: ascD (BMULJ_02455).
CDP-4-dehydro-6-deoxy-D-glucose => CDP-4-dehydro-3,6-dideoxy-D-glucose. CDP-4-dehydro-3,6-dideoxy-D-glucose + NADP+ + H2O <=> CDP-4-dehydro-6-deoxy-D-glucose + NADPH + H+ (R03392, EC 1.17.1.1). Catalysed by CDP-4-dehydro-6-deoxyglucose reductase, E3: ascD.
UDP-glucose <=> UDP-alpha-D-galactose (R00291, EC 5.1.3.2). Catalysed by UDP-glucose 4-epimerase: galE (BMULJ_00735).
alpha-D-Glucose 6-phosphate <=> D-Fructose 6-phosphate (R13199, EC 5.3.1.9). Catalysed by glucose-6-phosphate isomerase: pgi (BMULJ_01886).
N-Acetyl-D-glucosamine => N-Acetyl-alpha-D-glucosamine 1-phosphate. N-Acetyl-D-glucosamine + ATP <=> N-Acetyl-alpha-D-glucosamine 1-phosphate + ADP (R08968, EC 2.7.1.162, 2.7.1.-). Catalysed by N-acetylmuramate 1-kinase: BMULJ_02674.
D-Fructose => D-Fructose 6-phosphate. ATP + D-Fructose <=> ADP + D-Fructose 6-phosphate (R00760, EC 2.7.1.4). Catalysed by fructokinase: scrK (BMULJ_00264), scrK (BMULJ_01526), scrK (BMULJ_02560).

## Modules complete in this genome
CMP-KDO biosynthesis, ribulose-5P => CMP-KDO (M00063)
ADP-LDmanHep biosynthesis, sedoheptulose-7P => ADP-LDmanHep (M00064)
UDP-Glc biosynthesis, Glc => UDP-Glc (M00549)
dTDP-L-Rha biosynthesis, Glc-1P => dTDP-L-Rha (M00793)
UDP-GlcNAc biosynthesis, prokaryotes, Fru-6P => UDP-GlcNAc (M00909)
UDP-MurNAc biosynthesis, Fru-6P => UDP-MurNAc (M00995)
UDP-Xyl/L-Ara biosynthesis, UDP-Glc => UDP-Xyl => UDP-L-Ala (M00997)
UDP-MurNAc biosynthesis, anhMurNAc => UDP-MurNAc (M00996)
GDP-Man biosynthesis, Fru-6P => GDP-Man (M01000)
GDP-6-deoxy-Tal biosynthesis, GDP-Man => GDP-6-deoxy-Tal (M01019)
